One subsystem of modelPOA (euba/BacArena), a genome-scale metabolic model of Pseudomonas aeruginosa PAO1: 5 reactions and 6 genes.

- NADP+ + L-Homoserine ⇌ H+ + NADPH + L-Aspartate 4-semialdehyde. L-Homoserine:NADP+ oxidoreductase, encoded by hom [PA3736].
- H+ + NADH + Tetradecenoyl-ACP (n-C14:1ACP) → NAD+ + Myristoyl-ACP (n-C14:0ACP). Myristoyl-[acyl-carrier protein] synthase, encoded by fabI [PA1806].
- L-Lysine + H+ → Cadaverine + CO2. L-Lysine carboxy-lyase, encoded by ldcA [PA1818].
- alpha-Oxo-benzeneacetic acid → CO2 + Benzaldehyde. Benzoylformate carboxy-lyase, encoded by mdlC [PA4901].
- Succinate + H+ → H+[e] + Succinate[e]. SUCCt2b, encoded by PA0119 or dctA [PA1183].

Subsystem: Biotin metabolism